Citrate cycle (TCA cycle) in Firmicutes bacterium CAG:194 (metagenomic species pangenome msp_0168)
Subsystem of Gut microbiome atlas model msp_0168, a genome-scale metabolic model of Firmicutes bacterium CAG:194 (metagenomic species pangenome msp_0168). It holds 8 reactions.
The model file names no subsystems; reactions are grouped by the subsystem or pathway that their identifiers have in BiGG, VMH, KEGG or MetaCyc, so a group may be only a fragment of its pathway.

1. Oxalosuccinate:NADP+ oxidoreductase (decarboxylating) (rxn00199), EC 1.1.1.42
   H+ + Oxalosuccinate => CO2 + 2-Oxoglutarate  (cytosol)

2. Pyruvate:carbon-dioxide ligase (ADP-forming) (rxn00250), EC 6.4.1.1
   ATP + Pyruvate + H2CO3 <=> ADP + Phosphate + Oxaloacetate + H+  (cytosol)

3. Citrate oxaloacetate-lyase ((pro-3S)-CH2COO- -> acetyl-CoA) (rxn00256), EC 2.3.3.1, 2.3.3.3, 4.1.3.7
   H2O + Acetyl-CoA + Oxaloacetate => CoA + H+ + Citrate  (cytosol)

4. citrate hydro-lyase (rxn00974), EC 4.2.1.3, 4.2.1.4
   Citrate <=> H2O + cis-Aconitate  (cytosol)

5. isocitrate hydro-lyase (rxn01388), EC 4.2.1.3
   Isocitrate <=> H2O + cis-Aconitate  (cytosol)

6. (S)-Malate hydro-lyase (rxn00799), EC 4.2.1.2
   L-Malate <=> H2O + Fumarate  (cytosol)

7. Succinate:ubiquinone oxidoreductase (rxn06109), EC 1.3.5.1
   Succinate + Q <=> Fumarate + QH2  (cytosol)

8. Isocitrate:NADP+ oxidoreductase (decarboxylating) (rxn01387), EC 1.1.1.42
   NADPH + H+ + Oxalosuccinate => NADP + Isocitrate  (cytosol)